Selenocompound metabolism in Prevotella intermedia ATCC 25611 = DSM 20706
Subsystem of 1122984.13 (emmamglass/PATHGENN), a genome-scale metabolic model of Prevotella intermedia ATCC 25611 = DSM 20706. It holds 5 reactions and 15 genes.
The model file names no subsystems; reactions are grouped by the subsystem or pathway that their identifiers have in BiGG, VMH, KEGG or MetaCyc, so a group may be only a fragment of its pathway.
Gene identifiers with a prefix, such as alus:STSP2_00020, appear to be sequence matches in KEGG and can belong to other species.

1. ATP:selenate adenylyltransferase (rxn23129_c), EC 2.7.7.4
   Selenate + ATP <=> PPi + Adenylylselenate  (cytosol)
   Genes: alus:STSP2_00020 or sulr:B649_04385 or fte:Fluta_3921 or swp:swp_1589 or nwi:Nwi_2764 or gal:A0U94_12170 or aol:S58_11700 or nde:NIDE0411

2. Selenocystathionine L-homocysteine-lyase (deaminating) (rxn03379_c), EC 4.4.1.8
   Selenocystathionine + H2O <=> Selenohomocysteine + NH3 + Pyruvate  (cytosol)
   Genes: pit:PIN17_A0842

3. 5-methyltetrahydropteroyltri-L-glutamate:L-selenohomocysteine Se-methyltransferase (rxn16206_c), EC 2.1.1.13, 2.1.1.14
   5-Methyltetrahydropteroyltri-L-glutamate + Selenohomocysteine <=> Tetrahydropteroyltri-L-glutamate + Selenomethionine  (cytosol)
   Genes: daa:AKL17_2636

4. Hydrogen selenide:NADP+ oxidoreductase (rxn32752_c), EC 1.8.1.-, 1.8.1.9
   Selenite + 3 NADPH + 4 H+ <=> Selenide + 3 H2O + 3 NADP  (cytosol)
   Genes: pit:PIN17_0291 or tfa:BW733_11380 or tsm:ASU32_13775 or bge:BC1002_4916 or taci:TDSAC_0959

5. methaneselenol:NADP+ oxidoreductase (rxn16213_c), EC 1.8.1.9
   Methylselenic acid + 2 NADPH + 3 H+ <=> Methaneselenol + 2 H2O + 2 NADP  (cytosol)
   Genes: pit:PIN17_0291 or tfa:BW733_11380 or tsm:ASU32_13775 or bge:BC1002_4916 or taci:TDSAC_0959